D-Glutamine and D-glutamate metabolism in Shewanella baltica
Subsystem of Shewanella_baltica_S4_bc04__testmultiplegenomes_RAST_fbamodel_SEED_model (TheMEMOLab/SalmonMicrobialGenomeAtlas_SMGA), a genome-scale metabolic model of Shewanella baltica. It holds 3 reactions and 3 genes.
The model file names no subsystems; reactions are grouped by the subsystem or pathway that their identifiers have in BiGG, VMH, KEGG or MetaCyc, so a group may be only a fragment of its pathway.

reaction | equation | compartment | EC | gene rule | PMID
rxn02286_c0: UDP-N-acetylmuramate:L-alanine ligase (ADP-forming) | ATP + L-Alanine + UDP-MurNAc => ADP + Phosphate + H+ + UDP-N-acetylmuramoyl-L-alanine | cytosol_0 | 6.3.2.8 | Shewanella_baltica_S4_bc04__testmultiplegenomes.RAST.CDS.5324 | -
rxn02008_c0: UDP-N-acetylmuramoyl-L-alanine:D-glutamate ligase(ADP-forming) | ATP + D-Glutamate + UDP-N-acetylmuramoyl-L-alanine => ADP + Phosphate + H+ + UDP-N-acetylmuramoyl-L-alanyl-D-glutamate | cytosol_0 | 6.3.2.9 | Shewanella_baltica_S4_bc04__testmultiplegenomes.RAST.CDS.5328 | -
rxn00193_c0: glutamate racemase | L-Glutamate <=> D-Glutamate | cytosol_0 | 5.1.1.3 | Shewanella_baltica_S4_bc04__testmultiplegenomes.RAST.CDS.323 | -

Genes: Shewanella_baltica_S4_bc04__testmultiplegenomes.RAST.CDS.5324, Shewanella_baltica_S4_bc04__testmultiplegenomes.RAST.CDS.5328, Shewanella_baltica_S4_bc04__testmultiplegenomes.RAST.CDS.323